One subsystem of bin4_IDBA_re-assembly_contigs.fa_assembly.RAST.mdl (vicru93/Community-scale-metabolic-modelling-in-AD), a genome-scale metabolic model of an organism or community that the file does not name: 7 reactions and 12 genes.
The model file names no subsystems; reactions are grouped by the subsystem or pathway that their identifiers have in BiGG, VMH, KEGG or MetaCyc, so a group may be only a fragment of its pathway.

1. (2S)-lactyl-2-diphospho-5'-guanosine:7,8-didemethyl-8-hydroxy-5-deazariboflavin lactylphosphotransferase, EC 2.7.8.28
   7,8-didemethyl-8-hydroxy-5-deazariboflavin + lactyl-(2)-diphospho-(5')-guanosine → H+ + GMP + 10-[(2S,3S,4R)-5-{[(1S)-1-carboxylatoethyl phosphonato]oxy}-2,3,4-trihydroxypentyl]-8-hydroxy- 2,4-dioxo-2H,3H,4H,10H-pyrimido[4,5-b]quinolin-3-ide  (cytosol)
   Genes: bin4_IDBA_re-assembly_contigs.fa_assembly.RAST.CDS.37_mRNA and bin4_IDBA_re-assembly_contigs.fa_assembly.RAST.CDS.37
   Rhea 27513; KEGG R09398; MetaNetX MNXR139703, MNXR140811

2. L-glutamate:coenzyme F420-0 ligase (GDP-forming), EC 6.3.2.31
   L-Glutamate + GTP + 10-[(2S,3S,4R)-5-{[(1S)-1-carboxylatoethyl phosphonato]oxy}-2,3,4-trihydroxypentyl]-8-hydroxy- 2,4-dioxo-2H,3H,4H,10H-pyrimido[4,5-b]quinolin-3-ide → Phosphate + GDP + H+ + Coenzyme F420-1  (cytosol)
   Genes: bin4_IDBA_re-assembly_contigs.fa_assembly.RAST.CDS.36
   KEGG R09399; MetaNetX MNXR139704

3. L-glutamate:coenzyme F420-1 ligase (GDP-forming), EC 6.3.2.34
   L-Glutamate + GTP + Coenzyme F420-1 → Phosphate + GDP + H+ + Coenzyme F420  (cytosol)
   Genes: bin4_IDBA_re-assembly_contigs.fa_assembly.RAST.CDS.36
   KEGG R09400

4. S-(hydroxymethyl)glutathione synthase, EC 4.4.1.22
   GSH + Formaldehyde ⇌ S-(Hydroxymethyl)glutathione  (cytosol)
   Rhea 22489, 22491; KEGG R06982; MetaNetX MNXR99239

5. ATP:D-fructose-6-phosphate 1-phosphotransferase, EC 2.7.1.11
   ATP + D-fructose-6-phosphate → ADP + H+ + D-fructose-1,6-bisphosphate  (cytosol)
   Genes: bin4_IDBA_re-assembly_contigs.fa_assembly.RAST.CDS.1836_mRNA and bin4_IDBA_re-assembly_contigs.fa_assembly.RAST.CDS.81 and bin4_IDBA_re-assembly_contigs.fa_assembly.RAST.CDS.1836 and bin4_IDBA_re-assembly_contigs.fa_assembly.RAST.CDS.81_mRNA and bin4_IDBA_re-assembly_contigs.fa_assembly.RAST.CDS.1343 and bin4_IDBA_re-assembly_contigs.fa_assembly.RAST.CDS.1343_mRNA
   Rhea 16112; KEGG R00756; MetaNetX MNXR138694

6. D-Fructose-1,6-bisphosphate 1-phosphohydrolase, EC 3.1.3.11
   H2O + D-fructose-1,6-bisphosphate → Phosphate + D-fructose-6-phosphate  (cytosol)
   Genes: bin4_IDBA_re-assembly_contigs.fa_assembly.RAST.CDS.1176
   Rhea 11067, 11065; KEGG R00762; MetaNetX MNXR138346

7. D-fructose-1,6-bisphosphate D-glyceraldehyde-3-phosphate-lyase (glycerone-phosphate-forming), EC 4.1.2.13
   D-fructose-1,6-bisphosphate ⇌ Glycerone-phosphate + Glyceraldehyde3-phosphate  (cytosol)
   Genes: bin4_IDBA_re-assembly_contigs.fa_assembly.RAST.CDS.1153 and bin4_IDBA_re-assembly_contigs.fa_assembly.RAST.CDS.1153_mRNA
   Rhea 14732; KEGG R01068; MetaNetX MNXR99459

Subsystem: Methane metabolism